One subsystem of Generated by homology with MetaCyc database (JunGeng/Microbiota-D3), a genome-scale metabolic model of Collinsella aerofaciens ATCC 25986: 3 reactions and 4 genes.

1. phosphoribosylaminemdashglycine ligase;phosphoribosylglycinamidine synthetase;phosphoribosylglycinamide ligase, EC 6.3.4.13
   5-phospho-beta-D-ribosylamine + ATP + glycine -> N1-(5-phospho-beta-D-ribosyl)glycinamide + ADP + H+ + phosphate  (system)
   Genes: purD or WP_115596227.1

2. phosphoribosylformylglycinamidine cyclo-ligase;phosphoribosylformylglycinamide cyclo-ligase;phosphoribosylaminoimidazole synthetase, EC 6.3.3.1
   2-(formamido)-N1-(5-phospho-beta-D-ribosyl)acetamidine + ATP -> 5-amino-1-(5-phospho-beta-D-ribosyl)imidazole + ADP + H+ + phosphate  (system)
   Genes: purM or WP_115596227.1

3. amidophosphoribosyltransferase;phosphoribosylpyrophosphate amidotransferase, EC 2.4.2.14
   5-phospho-beta-D-ribosylamine + L-glutamate + diphosphate <-> L-glutamine + 5-phospho-alpha-D-ribose 1-diphosphate + H2O  (system)
   Genes: GXM19_RS08030

Genes: purD, WP_115596227.1, purM, GXM19_RS08030

Subsystem: superpathway of 5-aminoimidazole ribonucleotide biosynthesis